Pathway: Lipoic acid metabolism - Stenotrophomonas maltophilia R551-3
KEGG pathway smt00785
Organism: Stenotrophomonas maltophilia R551-3 (Prokaryotes > Bacteria > other Gammaproteobacteria > Stenotrophomonas)
Genes are placed on KEGG's reference pathway by orthology. The organism may not use every step.
Class: Metabolism > Metabolism of cofactors and vitamins

Pyruvate oxidation, pyruvate => acetyl-CoA (module M00307, complete in this genome):
1. Pyruvate + Thiamin diphosphate => 2-(alpha-Hydroxyethyl)thiamine diphosphate. Pyruvate + Thiamin diphosphate <=> 2-(alpha-Hydroxyethyl)thiamine diphosphate + CO2 (R00014, EC 1.2.4.1). Catalysed by pyruvate dehydrogenase E1 component: Smal_0365, Smal_1488.
2. 2-(alpha-Hydroxyethyl)thiamine diphosphate + Enzyme N6-(lipoyl)lysine <=> [Dihydrolipoyllysine-residue acetyltransferase] S-acetyldihydrolipoyllysine + Thiamin diphosphate (R03270, EC 1.2.4.1). Catalysed by pyruvate dehydrogenase E1 component: Smal_0365, Smal_1488.
3. [Dihydrolipoyllysine-residue acetyltransferase] S-acetyldihydrolipoyllysine => Acetyl-CoA + Enzyme N6-(dihydrolipoyl)lysine. Acetyl-CoA + Enzyme N6-(dihydrolipoyl)lysine <=> CoA + [Dihydrolipoyllysine-residue acetyltransferase] S-acetyldihydrolipoyllysine (R02569, EC 2.3.1.12). Catalysed by pyruvate dehydrogenase E2 component (dihydrolipoyllysine-residue acetyltransferase): Smal_3521.
Alternative to steps 1-3: Pyruvate => Acetyl-CoA. Pyruvate + CoA + NAD+ <=> Acetyl-CoA + CO2 + NADH + H+ (R00209, EC 1.2.1.104). Catalysed by pyruvate dehydrogenase E1 component: Smal_0365, Smal_1488; dihydrolipoyl dehydrogenase: Smal_2632, Smal_3520; pyruvate dehydrogenase E2 component (dihydrolipoyllysine-residue acetyltransferase): Smal_3521.
4. Enzyme N6-(dihydrolipoyl)lysine <=> Enzyme N6-(lipoyl)lysine. Enzyme N6-(dihydrolipoyl)lysine + NAD+ <=> Enzyme N6-(lipoyl)lysine + NADH + H+ (R07618, EC 1.8.1.4). Catalysed by dihydrolipoyl dehydrogenase: Smal_2632, Smal_3520.

Lipoic acid biosynthesis, plants and bacteria, octanoyl-ACP => dihydrolipoyl-E2/H (module M00881, complete in this genome):
1. Octanoyl-[acp] => [Lipoyl-carrier protein E2]-N6-octanoyl-L-lysine. Octanoyl-[acp] + Lipoyl-carrier protein E2 <=> [Lipoyl-carrier protein E2]-N6-octanoyl-L-lysine + Acyl-carrier protein (R12427, EC 2.3.1.181). Catalysed by lipoyl(octanoyl) transferase: Smal_3443.
2. [Lipoyl-carrier protein E2]-N6-octanoyl-L-lysine => Enzyme N6-(dihydrolipoyl)lysine. [Lipoyl-carrier protein E2]-N6-octanoyl-L-lysine + [Fe-S] cluster scaffold protein carrying a [4Fe-4S]2+ cluster + 2 S-Adenosyl-L-methionine + 2 Reduced [2Fe-2S] ferredoxin + 8 H+ <=> Enzyme N6-(dihydrolipoyl)lysine + [Fe-S] cluster scaffold protein + 2 Hydrogen sulfide + 4 Fe2+ + 2 L-Methionine + 2 5'-Deoxyadenosine + 2 Oxidized [2Fe-2S] ferredoxin (R12423, EC 2.8.1.8). Catalysed by lipoyl synthase: Smal_3442.
3. From the substrate of step 1: Octanoyl-[acp] => [Glycine cleavage system H]-N6-octanoyl-L-lysine. Octanoyl-[acp] + Glycine cleavage system H <=> [Glycine cleavage system H]-N6-octanoyl-L-lysine + Acyl-carrier protein (R12428, EC 2.3.1.181). Catalysed by lipoyl(octanoyl) transferase: Smal_3443.
4. [Glycine cleavage system H]-N6-octanoyl-L-lysine => Dihydrolipoylprotein. [Glycine cleavage system H]-N6-octanoyl-L-lysine + [Fe-S] cluster scaffold protein carrying a [4Fe-4S]2+ cluster + 2 S-Adenosyl-L-methionine + 2 Reduced [2Fe-2S] ferredoxin + 8 H+ <=> Dihydrolipoylprotein + [Fe-S] cluster scaffold protein + 2 Hydrogen sulfide + 4 Fe2+ + 2 L-Methionine + 2 5'-Deoxyadenosine + 2 Oxidized [2Fe-2S] ferredoxin (R12424, EC 2.8.1.8). Catalysed by lipoyl synthase: Smal_3442.

Glycine cleavage system (module M00621, complete in this genome):
1. Glycine + Lipoylprotein <=> [Protein]-S8-aminomethyldihydrolipoyllysine + CO2 (R03425, EC 1.4.4.2). Catalysed by glycine cleavage system P protein (glycine dehydrogenase): Smal_3000.
2. [Protein]-S8-aminomethyldihydrolipoyllysine + Tetrahydrofolate <=> Dihydrolipoylprotein + 5,10-Methylenetetrahydrofolate + Ammonia (R04125, EC 2.1.2.10). Catalysed by glycine cleavage system T protein (aminomethyltransferase): Smal_3073.
3. Dihydrolipoylprotein <=> Lipoylprotein. Dihydrolipoylprotein + NAD+ <=> Lipoylprotein + NADH + H+ (R03815, EC 1.8.1.4). Catalysed by dihydrolipoyl dehydrogenase: Smal_2632, Smal_3520.
4. From the substrate of step 2: Glycine + Tetrahydrofolate => Ammonia + 5,10-Methylenetetrahydrofolate. Glycine + Tetrahydrofolate + NAD+ <=> 5,10-Methylenetetrahydrofolate + Ammonia + CO2 + NADH + H+ (R01221, EC 1.4.1.27). Catalysed by glycine cleavage system P protein (glycine dehydrogenase): Smal_3000; dihydrolipoyl dehydrogenase: Smal_2632, Smal_3520; glycine cleavage system T protein (aminomethyltransferase): Smal_3073; glycine cleavage system H protein: Smal_3072.

Further reactions:
Links Enzyme N6-(dihydrolipoyl)lysine + 2-Methylpropanoyl-CoA and [Dihydrolipoyllysine-residue (2-methylpropanoyl)transferase] S-(2-methylpropanoyl)dihydrolipoyllysine. 2-Methylpropanoyl-CoA + Enzyme N6-(dihydrolipoyl)lysine <=> CoA + [Dihydrolipoyllysine-residue (2-methylpropanoyl)transferase] S-(2-methylpropanoyl)dihydrolipoyllysine (R02662, EC 2.3.1.168). Catalysed by 2-oxoisovalerate dehydrogenase E2 component (dihydrolipoyl transacylase): Smal_3749.
Links Enzyme N6-(dihydrolipoyl)lysine + (S)-2-Methylbutanoyl-CoA and [Dihydrolipoyllysine-residue (2-methylpropanoyl)transferase] S-(2-methylbutanoyl)dihydrolipoyllysine. (S)-2-Methylbutanoyl-CoA + Enzyme N6-(dihydrolipoyl)lysine <=> CoA + [Dihydrolipoyllysine-residue (2-methylpropanoyl)transferase] S-(2-methylbutanoyl)dihydrolipoyllysine (R03174, EC 2.3.1.168). Catalysed by 2-oxoisovalerate dehydrogenase E2 component (dihydrolipoyl transacylase): Smal_3749.
Links Enzyme N6-(dihydrolipoyl)lysine + 3-Methylbutanoyl-CoA and [Dihydrolipoyllysine-residue (2-methylpropanoyl)transferase] S-(3-methylbutanoyl)dihydrolipoyllysine. 3-Methylbutanoyl-CoA + Enzyme N6-(dihydrolipoyl)lysine <=> CoA + [Dihydrolipoyllysine-residue (2-methylpropanoyl)transferase] S-(3-methylbutanoyl)dihydrolipoyllysine (R04097, EC 2.3.1.168). Catalysed by 2-oxoisovalerate dehydrogenase E2 component (dihydrolipoyl transacylase): Smal_3749.
2-Oxoglutarate + Thiamin diphosphate => 3-Carboxy-1-hydroxypropyl-ThPP. 2-Oxoglutarate + Thiamin diphosphate <=> 3-Carboxy-1-hydroxypropyl-ThPP + CO2 (R00621, EC 1.2.4.2). Catalysed by 2-oxoglutarate dehydrogenase E1 component: Smal_2630.
3-Carboxy-1-hydroxypropyl-ThPP + Enzyme N6-(lipoyl)lysine <=> [Dihydrolipoyllysine-residue succinyltransferase] S-succinyldihydrolipoyllysine + Thiamin diphosphate (R03316, EC 1.2.4.2). Catalysed by 2-oxoglutarate dehydrogenase E1 component: Smal_2630.
Links Thiamin diphosphate + 3-Methyl-2-oxobutanoic acid and 2-Methyl-1-hydroxypropyl-ThPP. 3-Methyl-2-oxobutanoic acid + Thiamin diphosphate <=> 2-Methyl-1-hydroxypropyl-ThPP + CO2 (R07599, EC 1.2.4.4). Catalysed by 2-oxoisovalerate dehydrogenase E1 component subunit alpha: Smal_3746; 2-oxoisovalerate dehydrogenase E1 component subunit beta: Smal_3747; 2-oxoisovalerate dehydrogenase E1 component: Smal_2640.
Links 2-Methyl-1-hydroxypropyl-ThPP + Enzyme N6-(lipoyl)lysine and Thiamin diphosphate + [Dihydrolipoyllysine-residue (2-methylpropanoyl)transferase] S-(2-methylpropanoyl)dihydrolipoyllysine. 2-Methyl-1-hydroxypropyl-ThPP + Enzyme N6-(lipoyl)lysine <=> [Dihydrolipoyllysine-residue (2-methylpropanoyl)transferase] S-(2-methylpropanoyl)dihydrolipoyllysine + Thiamin diphosphate (R07600, EC 1.2.4.4). Catalysed by 2-oxoisovalerate dehydrogenase E1 component subunit alpha: Smal_3746; 2-oxoisovalerate dehydrogenase E1 component subunit beta: Smal_3747; 2-oxoisovalerate dehydrogenase E1 component: Smal_2640.
Links Thiamin diphosphate + 4-Methyl-2-oxopentanoate and 3-Methyl-1-hydroxybutyl-ThPP. 4-Methyl-2-oxopentanoate + Thiamin diphosphate <=> 3-Methyl-1-hydroxybutyl-ThPP + CO2 (R07601, EC 1.2.4.4). Catalysed by 2-oxoisovalerate dehydrogenase E1 component subunit alpha: Smal_3746; 2-oxoisovalerate dehydrogenase E1 component subunit beta: Smal_3747; 2-oxoisovalerate dehydrogenase E1 component: Smal_2640.
Links 3-Methyl-1-hydroxybutyl-ThPP + Enzyme N6-(lipoyl)lysine and Thiamin diphosphate + [Dihydrolipoyllysine-residue (2-methylpropanoyl)transferase] S-(3-methylbutanoyl)dihydrolipoyllysine. 3-Methyl-1-hydroxybutyl-ThPP + Enzyme N6-(lipoyl)lysine <=> [Dihydrolipoyllysine-residue (2-methylpropanoyl)transferase] S-(3-methylbutanoyl)dihydrolipoyllysine + Thiamin diphosphate (R07602, EC 1.2.4.4). Catalysed by 2-oxoisovalerate dehydrogenase E1 component subunit alpha: Smal_3746; 2-oxoisovalerate dehydrogenase E1 component subunit beta: Smal_3747; 2-oxoisovalerate dehydrogenase E1 component: Smal_2640.
Links Thiamin diphosphate + (S)-3-Methyl-2-oxopentanoic acid and 2-Methyl-1-hydroxybutyl-ThPP. (S)-3-Methyl-2-oxopentanoic acid + Thiamin diphosphate <=> 2-Methyl-1-hydroxybutyl-ThPP + CO2 (R07603, EC 1.2.4.4). Catalysed by 2-oxoisovalerate dehydrogenase E1 component subunit alpha: Smal_3746; 2-oxoisovalerate dehydrogenase E1 component subunit beta: Smal_3747; 2-oxoisovalerate dehydrogenase E1 component: Smal_2640.
Links 2-Methyl-1-hydroxybutyl-ThPP + Enzyme N6-(lipoyl)lysine and Thiamin diphosphate + [Dihydrolipoyllysine-residue (2-methylpropanoyl)transferase] S-(2-methylbutanoyl)dihydrolipoyllysine. 2-Methyl-1-hydroxybutyl-ThPP + Enzyme N6-(lipoyl)lysine <=> [Dihydrolipoyllysine-residue (2-methylpropanoyl)transferase] S-(2-methylbutanoyl)dihydrolipoyllysine + Thiamin diphosphate (R07604, EC 1.2.4.4). Catalysed by 2-oxoisovalerate dehydrogenase E1 component subunit alpha: Smal_3746; 2-oxoisovalerate dehydrogenase E1 component subunit beta: Smal_3747; 2-oxoisovalerate dehydrogenase E1 component: Smal_2640.
[Dihydrolipoyllysine-residue succinyltransferase] S-glutaryldihydrolipoyllysine => Enzyme N6-(dihydrolipoyl)lysine + Glutaryl-CoA. Glutaryl-CoA + Enzyme N6-(dihydrolipoyl)lysine <=> CoA + [Dihydrolipoyllysine-residue succinyltransferase] S-glutaryldihydrolipoyllysine (R02571, EC 2.3.1.61). Catalysed by 2-oxoglutarate dehydrogenase E2 component (dihydrolipoamide succinyltransferase): Smal_2631.
[Dihydrolipoyllysine-residue succinyltransferase] S-succinyldihydrolipoyllysine => Succinyl-CoA + Enzyme N6-(dihydrolipoyl)lysine. Succinyl-CoA + Enzyme N6-(dihydrolipoyl)lysine <=> CoA + [Dihydrolipoyllysine-residue succinyltransferase] S-succinyldihydrolipoyllysine (R02570, EC 2.3.1.61). Catalysed by 2-oxoglutarate dehydrogenase E2 component (dihydrolipoamide succinyltransferase): Smal_2631.

Compounds on the reference map, across all species:
CO2; Ammonia; Pyruvate; Acetyl-CoA; 2-Oxoglutarate; Glycine; Thiamin diphosphate; Succinyl-CoA; Tetrahydrofolate; 3-Methyl-2-oxobutanoic acid; 5,10-Methylenetetrahydrofolate; 4-Methyl-2-oxopentanoate; 2-Oxoadipate; Glutaryl-CoA; 2-Methylpropanoyl-CoA; (S)-3-Methyl-2-oxopentanoic acid; [Protein]-S8-aminomethyldihydrolipoyllysine; Octanoyl-CoA; Lipoylprotein; Dihydrolipoate; 3-Methylbutanoyl-CoA; Dihydrolipoylprotein; 2-(alpha-Hydroxyethyl)thiamine diphosphate; 3-Carboxy-1-hydroxypropyl-ThPP; Octanoyl-[acp]; [Dihydrolipoyllysine-residue succinyltransferase] S-glutaryldihydrolipoyllysine; Octanoic acid; Enzyme N6-(lipoyl)lysine; Enzyme N6-(dihydrolipoyl)lysine; 3-Methyl-1-hydroxybutyl-ThPP; [Dihydrolipoyllysine-residue (2-methylpropanoyl)transferase] S-(3-methylbutanoyl)dihydrolipoyllysine; 2-Methyl-1-hydroxypropyl-ThPP; [Dihydrolipoyllysine-residue (2-methylpropanoyl)transferase] S-(2-methylpropanoyl)dihydrolipoyllysine; 2-Methyl-1-hydroxybutyl-ThPP; [Dihydrolipoyllysine-residue (2-methylpropanoyl)transferase] S-(2-methylbutanoyl)dihydrolipoyllysine; (S)-2-Methylbutanoyl-CoA; Lipoyl-AMP; (R)-Lipoate; [Dihydrolipoyllysine-residue succinyltransferase] S-succinyldihydrolipoyllysine; [Dihydrolipoyllysine-residue acetyltransferase] S-acetyldihydrolipoyllysine; [Glycine cleavage system H]-N6-octanoyl-L-lysine; [Lipoyl-carrier protein E2]-N6-octanoyl-L-lysine; Dihydrolipoyl-AMP; 4-Carboxy-1-hydroxybutyryl-ThPP

Modules complete in this genome:
Glycine cleavage system (M00621)
Pyruvate oxidation, pyruvate => acetyl-CoA (M00307)
Lipoic acid biosynthesis, plants and bacteria, octanoyl-ACP => dihydrolipoyl-E2/H (M00881)

Related pathways:
Citrate cycle (TCA cycle); Fatty acid biosynthesis; Glycine, serine and threonine metabolism; Valine, leucine and isoleucine degradation; Lysine degradation; Pyruvate metabolism
